De Novo Triacylglycerol Biosynthesis TG(18:3(6Z,9Z,12Z)/20:4(8Z,11Z,14Z,17Z)/22:6(4Z,7Z,10Z,13Z,16Z,19Z)) (SMP0075763, PW076779)

Organism: Bos taurus
Category: Metabolic

Reactions and transport
1. NADH + Dihydroxyacetone phosphate + Hydrogen Ion => NAD + Glycerol 3-phosphate; catalysed by Glycerol-3-phosphate dehydrogenase [NAD(+)], cytoplasmic (GPD1)
2. gamma-Linolenoyl-CoA + Glycerol 3-phosphate => Coenzyme A + LPA(18:3(6Z,9Z,12Z)/0:0); catalysed by Dihydroxyacetone phosphate acyltransferase (GNPAT)
3. Transport: LPA(18:3(6Z,9Z,12Z)/0:0) [Mitochondrial Outer Membrane] => LPA(18:3(6Z,9Z,12Z)/0:0) [Endoplasmic Reticulum Membrane]
4. LPA(18:3(6Z,9Z,12Z)/0:0) + Eicosatetraenoyl-CoA => Coenzyme A + PA(18:3(6Z,9Z,12Z)/20:4(8Z,11Z,14Z,17Z)); catalysed by 1-acyl-sn-glycerol-3-phosphate acyltransferase alpha (AGPAT1)
5. Water + PA(18:3(6Z,9Z,12Z)/20:4(8Z,11Z,14Z,17Z)) => Phosphate + DG(18:3(6Z,9Z,12Z)/20:4(8Z,11Z,14Z,17Z)/0:0); catalysed by Lipin 1 (LPIN1)
6. Docosahexaenoyl-CoA + DG(18:3(6Z,9Z,12Z)/20:4(8Z,11Z,14Z,17Z)/0:0) => Coenzyme A + TG(18:3(6Z,9Z,12Z)/20:4(8Z,11Z,14Z,17Z)/22:6(4Z,7Z,10Z,13Z,16Z,19Z)); catalysed by Diacylglycerol O-acyltransferase 1 (DGAT1)

Linked pathways
Glycolysis via Dihydroxyacetone phosphate

Proteins
Glycerol-3-phosphate dehydrogenase [NAD(+)], cytoplasmic (GPD1, Q5EA88); Dihydroxyacetone phosphate acyltransferase (GNPAT, A4IF87); Lipin 1 (LPIN1, E1BPE8); Diacylglycerol O-acyltransferase 1 (DGAT1, Q8MK44); 1-acyl-sn-glycerol-3-phosphate acyltransferase alpha (AGPAT1, Q95JH2)

Metabolites
Coenzyme A; DG(18:3(6Z,9Z,12Z)/20:4(8Z,11Z,14Z,17Z)/0:0); Dihydroxyacetone phosphate; Docosahexaenoyl-CoA; Eicosatetraenoyl-CoA; Glycerol 3-phosphate; Hydrogen Ion; LPA(18:3(6Z,9Z,12Z)/0:0); NAD; NADH; PA(18:3(6Z,9Z,12Z)/20:4(8Z,11Z,14Z,17Z)); Phosphate; TG(18:3(6Z,9Z,12Z)/20:4(8Z,11Z,14Z,17Z)/22:6(4Z,7Z,10Z,13Z,16Z,19Z)); Water; gamma-Linolenoyl-CoA

Summary
A triglyceride (TG, triacylglycerol, TAG, or triacylglyceride) is an ester derived from glycerol and three fatty acids. Triglycerides are the main constituents of body fat in humans and other animals, as well as vegetable fat. They are also present in the blood to enable the bidirectional transference of adipose fat and blood glucose from the liver, and are a major component of human skin oils (Wikipedia). De novo biosynthesis of triglycerides is also known as the phosphatidic acid pathway, and it is mainly associated with the liver and adipose tissue. All membrane-localized enzymes are coloured dark green in the image. First, dihydroxyacetone phosphate (or glycerone phosphate) from glycolysis is used by the cytosolic enzyme glycerol-3-phosphate dehydrogenase [NAD(+)] to synthesize sn-glycerol 3-phosphate. Second, the mitochondrial outer membrane enzyme glycerol-3-phosphate acyltransferase esterifies an acyl-group to the sn-1 position of sn-glycerol 3-phosphate to form 1-acyl-sn-glycerol 3-phosphate (lysophosphatidic acid or LPA). The next three steps are localized to the endoplasmic reticulum membrane. The enzyme 1-acyl-sn-glycerol-3-phosphate acyltransferase converts LPA into phosphatidic acid (1,2-diacyl-sn-glycerol 3-phosphate) by esterifying an acyl-group to the sn-2 position of the glycerol backbone. Next, magnesium-dependent phosphatidate phosphatase catalyzes the conversion of phosphatidic acid into diacylglycerol. Last, the enzyme diacylglycerol O-acyltransferase synthesizes triacylglycerol from diacylglycerol and a fatty acyl-CoA.